v4.1.2 (Halion1/dFBA-Y.lipo): Alanine, aspartate and glutamate metabolism
Organism: Yarrowia lipolytica
30 reactions and 21 genes.

1. 1-pyrroline-5-carboxylate dehydrogenase, EC 1.2.1.88
   1-pyrroline-5-carboxylate + 2 H2O + NAD <=> H+ + L-glutamate + NADH  (mitochondrion)
   Genes: YALI0B09647g
   Evidence: PMID 387737
   Note: Reaction included due to orthology and bidirectional BLAST with S. cerevisiae gene, added by getModelFromHomology

2. aspartate transaminase, EC 2.6.1.1
   L-glutamate + oxaloacetate => 2-oxoglutarate + L-aspartate  (mitochondrion)
   Genes: YALI0B02178g or YALI0F29337g
   Evidence: PMID 1482685
   KEGG R00355
   Note: Reaction included due to orthology with S. cerevisiae gene

3. L-alanine transaminase, EC 2.6.1.2
   2-oxoglutarate + L-alanine <=> L-glutamate + pyruvate  (mitochondrion)
   Genes: YALI0D06325g
   KEGG R00258
   Note: Reaction included due to orthology and bidirectional BLAST with S. cerevisiae gene, added by getModelFromHomology

4. L-erythro-4-hydroxyglutamate:2-oxoglutarate aminotransferase, EC 2.6.1.1
   2-oxoglutarate + erythro-4-hydroxy-L-glutamic acid => L-glutamate + 4-hydroxy-2-oxoglutarate  (mitochondrion)
   Genes: YALI0B02178g or YALI0F29337g
   Note: Reaction included due to orthology with S. cerevisiae gene

5. adenylosuccinate lyase (AICAR), EC 4.3.2.2
   5'-phosphoribosyl-4-(N-succinocarboxamide)-5-aminoimidazole => AICAR + fumarate  (cytoplasm)
   Genes: YALI0B17402g
   KEGG R04559
   Note: Reaction included due to orthology and bidirectional BLAST with S. cerevisiae gene, added by getModelFromHomology

6. adenylosuccinate lyase, EC 4.3.2.2
   adenylo-succinate <=> AMP + fumarate  (cytoplasm)
   Genes: YALI0B17402g
   KEGG R01083
   Note: Reaction included due to orthology and bidirectional BLAST with S. cerevisiae gene, added by getModelFromHomology

7. argininosuccinate lyase, EC 4.3.2.1
   (N(omega)-L-arginino)succinic acid <=> fumarate + L-arginine  (cytoplasm)
   Genes: YALI0D26367g
   KEGG R01086
   Note: Reaction included due to orthology and bidirectional BLAST with S. cerevisiae gene, added by getModelFromHomology

8. alanine glyoxylate aminotransferase, EC 2.6.1.44
   glyoxylate + L-alanine => L-glycine + pyruvate  (cytoplasm)
   Genes: YALI0E16643g
   KEGG R00369
   Note: Reaction included due to bidirectional BLAST with S. cerevisiae gene, added by getModelFromHomology

9. L-1-pyrroline-3-hydroxy-5-carboxylate dehydrogenase, EC 1.2.1.88
   1-pyrroline-3-hydroxy-5-carboxylic acid + 2 H2O + NAD <=> erythro-4-hydroxy-L-glutamic acid + H+ + NADH  (mitochondrion)
   Genes: YALI0B09647g
   KEGG R04444
   Note: Reaction included due to orthology and bidirectional BLAST with S. cerevisiae gene, added by getModelFromHomology

10. L-4-hydroxyglutamate semialdehyde dehydrogenase, EC 1.2.1.88
   H2O + L-4-hydroxyglutamic semialdehyde + NAD <=> erythro-4-hydroxy-L-glutamic acid + 2 H+ + NADH  (mitochondrion)
   Genes: YALI0B09647g
   KEGG R05051
   Note: Reaction included due to orthology and bidirectional BLAST with S. cerevisiae gene, added by getModelFromHomology

11. 4-aminobutyrate transaminase, EC 2.6.1.19
   2-oxoglutarate + gamma-aminobutyrate => L-glutamate + succinic semialdehyde  (cytoplasm)
   Genes: YALI0E18238g
   Evidence: PMID 10590462
   KEGG R01648
   Note: Reaction included due to bidirectional BLAST with S. cerevisiae gene, added by getModelFromHomology

12. aspartate transaminase, EC 2.6.1.1
   2-oxoglutarate + L-aspartate <=> L-glutamate + oxaloacetate  (cytoplasm)
   Genes: YALI0B02178g or YALI0F29337g
   Evidence: PMID 1859361
   KEGG R00355
   Note: Reaction included due to bidirectional BLAST with S. cerevisiae gene, added by getModelFromHomology

13. glutamate decarboxylase, EC 4.1.1.15
   H+ + L-glutamate => CO2 + gamma-aminobutyrate  (cytoplasm)
   Genes: YALI0F08415g
   Evidence: PMID 11031268
   KEGG R00261
   Note: Reaction included due to orthology and bidirectional BLAST with S. cerevisiae gene, added by getModelFromHomology

14. glutamate dehydrogenase (NAD), EC 1.4.1.2
   H2O + L-glutamate + NAD => 2-oxoglutarate + ammonium + H+ + NADH  (cytoplasm)
   Genes: YALI0E09603g
   Evidence: PMID 14554197
   Note: Reaction included due to orthology and bidirectional BLAST with S. cerevisiae gene, added by getModelFromHomology

15. glutamate dehydrogenase (NADP), EC 1.4.1.4
   2-oxoglutarate + ammonium + H+ + NADPH => H2O + L-glutamate + NADP(+)  (cytoplasm)
   Genes: YALI0F17820g
   Note: Reaction included due to orthology and bidirectional BLAST with S. cerevisiae gene, added by getModelFromHomology

16. glutamine synthetase, EC 6.3.1.2
   ammonium + ATP + L-glutamate => ADP + H+ + L-glutamine + phosphate  (cytoplasm)
   Genes: YALI0F00506g
   Evidence: PMID 9611819
   Note: Reaction included due to bidirectional BLAST with S. cerevisiae gene, added by getModelFromHomology

17. asparagine synthase (glutamine-hydrolysing), EC 6.3.5.4
   ATP + H2O + L-aspartate + L-glutamine => AMP + diphosphate + H+ + L-asparagine + L-glutamate  (cytoplasm)
   Genes: YALI0A13387g
   Evidence: PMID 9881155
   KEGG R00578
   Note: Reaction included due to orthology and bidirectional BLAST with S. cerevisiae gene, added by getModelFromHomology

18. L-asparaginase, EC 3.5.1.1
   H2O + L-asparagine <=> ammonium + L-aspartate  (cytoplasm)
   Evidence: PMID 8026756
   Note: Added via addRxnsGenesMets()

19. adenylosuccinate synthase, EC 6.3.4.4
   GTP + IMP + L-aspartate => adenylo-succinate + GDP + 2 H+ + phosphate  (cytoplasm)
   Genes: YALI0E28963g
   KEGG R01135
   Note: Reaction included due to orthology and bidirectional BLAST with S. cerevisiae gene, added by getModelFromHomology

20. argininosuccinate synthase, EC 6.3.4.5
   ATP + L-aspartate + L-citrulline <=> (N(omega)-L-arginino)succinic acid + AMP + diphosphate + H+  (cytoplasm)
   Evidence: PMID 35347
   KEGG R01954
   Note: Identified by MENECO to produce biomass components

21. aspartate carbamoyltransferase, EC 2.1.3.2, 6.3.5.5
   carbamoyl phosphate + L-aspartate => H+ + N-carbamoyl-L-aspartate + phosphate  (cytoplasm)
   Genes: YALI0C23969g or YALI0D07370g or YALI0E09493g
   KEGG R01397
   Note: Reaction included due to bidirectional BLAST with S. cerevisiae gene, added by getModelFromHomology

22. carbamoyl-phosphate synthase (glutamine-hydrolysing), EC 2.1.3.2, 6.3.5.5
   2 ATP + bicarbonate + H2O + L-glutamine => 2 ADP + carbamoyl phosphate + 2 H+ + L-glutamate + phosphate  (cytoplasm)
   Genes: YALI0E09493g or (YALI0C23969g and YALI0D07370g)
   KEGG R00575
   Note: Reaction included due to orthology and bidirectional BLAST with S. cerevisiae gene, added by getModelFromHomology, manual curated grRules

23. glutamate synthase (NADH2), EC 1.4.1.14
   2-oxoglutarate + H+ + L-glutamine + NADH => 2 L-glutamate + NAD  (cytoplasm)
   Genes: YALI0B19998g
   Evidence: PMID 9657994
   KEGG R00093
   Note: Reaction included due to orthology and bidirectional BLAST with S. cerevisiae gene, added by getModelFromHomology

24. glutamine-fructose-6-phosphate transaminase, EC 2.6.1.16
   D-fructose 6-phosphate + L-glutamine => alpha-D-glucosamine 6-phosphate + L-glutamate  (cytoplasm)
   Genes: YALI0B21428g
   Evidence: PMID 2656689
   KEGG R00768
   Note: Reaction included due to orthology and bidirectional BLAST with S. cerevisiae gene, added by getModelFromHomology

25. phosphoribosylpyrophosphate amidotransferase, EC 2.4.2.14
   H2O + L-glutamine + PRPP => 5-phosphoribosylamine + diphosphate + L-glutamate  (cytoplasm)
   Genes: YALI0B15304g
   KEGG R01072
   Note: Reaction included due to orthology and bidirectional BLAST with S. cerevisiae gene, added by getModelFromHomology

26. succinate-semialdehyde dehydrogenase (NADP), EC 1.2.1.16
   H2O + NADP(+) + succinic semialdehyde => 2 H+ + NADPH + succinate  (cytoplasm)
   Genes: YALI0F26191g
   Evidence: PMID 11031268
   KEGG R00714
   Note: Reaction included due to bidirectional BLAST with S. cerevisiae gene, added by getModelFromHomology

27. L-erythro-4-hydroxyglutamate:2-oxoglutarate aminotransferase, EC 2.6.1.1
   2-oxoglutarate + erythro-4-hydroxy-L-glutamic acid => L-glutamate + 4-hydroxy-2-oxoglutarate  (cytoplasm)
   Genes: YALI0B02178g or YALI0F29337g
   Note: Reaction included due to bidirectional BLAST with S. cerevisiae gene, added by getModelFromHomology

28. aspartate transaminase, EC 2.6.1.1
   2-oxoglutarate + L-aspartate <=> L-glutamate + oxaloacetate  (peroxisome)
   Genes: YALI0B02178g or YALI0F29337g
   Evidence: PMID 9288922
   KEGG R00355
   Note: Reaction included due to bidirectional BLAST with S. cerevisiae gene, added by getModelFromHomology

29. tyrosine transaminase, EC 2.6.1.1
   3-(4-hydroxyphenyl)pyruvate + L-glutamate => 2-oxoglutarate + L-tyrosine  (peroxisome)
   Genes: YALI0B02178g or YALI0F29337g
   KEGG R00734
   Note: Reaction included due to bidirectional BLAST with S. cerevisiae gene, added by getModelFromHomology

30. L-erythro-4-hydroxyglutamate:2-oxoglutarate aminotransferase, EC 2.6.1.1
   2-oxoglutarate + erythro-4-hydroxy-L-glutamic acid => 4-hydroxy-2-oxoglutarate + L-glutamate  (peroxisome)
   Genes: YALI0B02178g or YALI0F29337g
   Note: Reaction included due to bidirectional BLAST with S. cerevisiae gene, added by getModelFromHomology